filtered-Reactions.tbl (DriesClose/Validation-PaRMMoSaHN), a genome-scale metabolic model of an organism or community that the file does not name: subsystems with one or two reactions (part 3 of 4)

scopoletin biosynthesis
- S-Adenosyl-L-methionine + Caffeoyl-CoA <=> H+ + S-Adenosyl-homocysteine + Feruloyl-CoA in the cytosol. S-Adenosyl-L-methionine:caffeoyl-CoA 3-O-methyltransferase (EC 2.1.1.104), encoded by EABAIN_09330.
- S-Adenosyl-L-methionine + 5-Hydroxyferuloyl-CoA <=> 2 H+ + S-Adenosyl-homocysteine + Sinapoyl-CoA in the cytosol. S-adenosyl-L-methionine:caffeoyl-CoA 3-O-methyltransferase (EC 2.1.1.104), encoded by EABAIN_09330.

phenylpropanoids methylation (ice plant)
- S-Adenosyl-L-methionine + Caffeoyl-CoA <=> H+ + S-Adenosyl-homocysteine + Feruloyl-CoA in the cytosol. S-Adenosyl-L-methionine:caffeoyl-CoA 3-O-methyltransferase (EC 2.1.1.104), encoded by EABAIN_09330.
- S-Adenosyl-L-methionine + 5-Hydroxyferuloyl-CoA <=> 2 H+ + S-Adenosyl-homocysteine + Sinapoyl-CoA in the cytosol. S-adenosyl-L-methionine:caffeoyl-CoA 3-O-methyltransferase (EC 2.1.1.104), encoded by EABAIN_09330.

ferrichrome A biosynthesis
- H2O + Acetyl-CoA + Acetoacetyl-CoA => H+ + CoA + HMG-CoA in the cytosol. acetyl-CoA:acetoacetyl-CoA C-acetyltransferase (thioester-hydrolysing, carboxymethyl-forming) (EC 2.3.3.10, 4.1.3.5), encoded by EABAIN_08115.

methyl phomopsenoate biosynthesis
- Isopentenyldiphosphate + Geranyldiphosphate => PPi + H+ + Farnesyldiphosphate in the cytosol. Geranyl-diphosphate:isopentenyl-diphosphate geranyltrans-transferase (EC 2.5.1.10), encoded by EABAIN_04610.
- Isopentenyldiphosphate + Farnesyldiphosphate => PPi + H+ + Geranylgeranyl diphosphate in the cytosol. trans,trans-Farnesyl-diphosphate:isopentenyl-diphosphate farnesyltranstransferase (EC 2.5.1.29), encoded by EABAIN_04610.

Entner-Doudoroff shunt
- 6-Phospho-D-gluconate => H2O + 2-Keto-3-deoxy-6-phosphogluconate in the cytosol. 6-Phospho-D-gluconate hydro-lyase(2-dehydro-3-deoxy-6-phospho-D-gluconate-forming) (EC 4.2.1.12), encoded by EABAIN_06470.
- 6-Phospho-D-gluconate => H2O + 2-Dehydro-3-deoxy-D-galactonate 6-phosphate in the cytosol. 6-Phospho-D-gluconate hydro-lyase(2-dehydro-3-deoxy-6-phospho-D-gluconate-forming) (EC 4.2.1.12), encoded by EABAIN_06470.

geranylgeranyl diphosphate biosynthesis
- Isopentenyldiphosphate + Farnesyldiphosphate => PPi + H+ + Geranylgeranyl diphosphate in the cytosol. trans,trans-Farnesyl-diphosphate:isopentenyl-diphosphate farnesyltranstransferase (EC 2.5.1.29), encoded by EABAIN_04610.

fusicoccin A biosynthesis
- Isopentenyldiphosphate + Farnesyldiphosphate => PPi + H+ + Geranylgeranyl diphosphate in the cytosol. trans,trans-Farnesyl-diphosphate:isopentenyl-diphosphate farnesyltranstransferase (EC 2.5.1.29), encoded by EABAIN_04610.

plaunotol biosynthesis
- Isopentenyldiphosphate + Farnesyldiphosphate => PPi + H+ + Geranylgeranyl diphosphate in the cytosol. trans,trans-Farnesyl-diphosphate:isopentenyl-diphosphate farnesyltranstransferase (EC 2.5.1.29), encoded by EABAIN_04610.

paspaline biosynthesis
- Isopentenyldiphosphate + Farnesyldiphosphate => PPi + H+ + Geranylgeranyl diphosphate in the cytosol. trans,trans-Farnesyl-diphosphate:isopentenyl-diphosphate farnesyltranstransferase (EC 2.5.1.29), encoded by EABAIN_04610.

brassicicene C biosynthesis
- Isopentenyldiphosphate + Farnesyldiphosphate => PPi + H+ + Geranylgeranyl diphosphate in the cytosol. trans,trans-Farnesyl-diphosphate:isopentenyl-diphosphate farnesyltranstransferase (EC 2.5.1.29), encoded by EABAIN_04610.

ophiobolin F biosynthesis
- Isopentenyldiphosphate + Farnesyldiphosphate => PPi + H+ + Geranylgeranyl diphosphate in the cytosol. trans,trans-Farnesyl-diphosphate:isopentenyl-diphosphate farnesyltranstransferase (EC 2.5.1.29), encoded by EABAIN_04610.

fructose degradation
- ATP + D-fructose-1-phosphate => H+ + ADP + D-fructose-1,6-bisphosphate in the cytosol. ATP:D-fructose-1-phosphate 6-phosphotransferase (EC 2.7.1.56), encoded by EABAIN_05465 or EABAIN_12520.
- ATP + D-Tagatose 6-phosphate => H+ + ADP + D-Tagatose 1,6-biphosphate in the cytosol. ATP:D-tagatose-6-phosphate 1-phosphotransferase (EC 2.7.1.11), encoded by EABAIN_05465 or EABAIN_07175 or EABAIN_12520.

mevalonate degradation
- 2 H+ + 2 NADH + HMG-CoA => 2 NAD + CoA + Mevalonic acid in the cytosol. (R)-Mevalonate:NAD+ oxidoreductase (CoA-acetylating) (EC 1.1.1.88), encoded by EABAIN_08105.

N-acetylneuraminate and N-acetylmannosamine degradation I
- N-Acetyl-D-glucosamine 6-phosphate <=> N-Acetylmannosamine 6-phosphate in the cytosol. N-Acetyl-D-glucosamine 6-phosphate 2-epimerase (EC 5.1.3.9), encoded by EABAIN_06275.
- N-Acyl-D-mannosamine 6-phosphate <=> N-Acyl-D-glucosamine 6-phosphate in the cytosol. N-Acyl-D-glucosamine 6-phosphate 2-epimerase (EC 5.1.3.9), encoded by EABAIN_06275.

base-degraded thiamine salvage
- H2O + Thiamin => H+ + Toxopyrimidine + 4-Methyl-5--2-hydroxyethyl-thiazole in the cytosol. Thiamin hydrolase (EC 3.5.99.2), encoded by EABAIN_09705.

flavonoid biosynthesis
- ATP + CoA + Ferulate => PPi + H+ + AMP + Feruloyl-CoA in the cytosol. Ferulate:CoA ligase (AMP-forming) (EC 6.2.1.34), no gene assigned.

xanthohumol biosynthesis
- ATP + CoA + Ferulate => PPi + H+ + AMP + Feruloyl-CoA in the cytosol. Ferulate:CoA ligase (AMP-forming) (EC 6.2.1.34), no gene assigned.

chlorogenic acid biosynthesis II
- ATP + CoA + Ferulate => PPi + H+ + AMP + Feruloyl-CoA in the cytosol. Ferulate:CoA ligase (AMP-forming) (EC 6.2.1.34), no gene assigned.

phaselate biosynthesis
- ATP + CoA + Ferulate => PPi + H+ + AMP + Feruloyl-CoA in the cytosol. Ferulate:CoA ligase (AMP-forming) (EC 6.2.1.34), no gene assigned.

ferulate degradation
- ATP + CoA + Ferulate => PPi + H+ + AMP + Feruloyl-CoA in the cytosol. Ferulate:CoA ligase (AMP-forming) (EC 6.2.1.34), no gene assigned.

caffeoylglucarate biosynthesis
- ATP + CoA + Ferulate => PPi + H+ + AMP + Feruloyl-CoA in the cytosol. Ferulate:CoA ligase (AMP-forming) (EC 6.2.1.34), no gene assigned.

6-gingerol analog biosynthesis (engineered)
- ATP + CoA + Ferulate => PPi + H+ + AMP + Feruloyl-CoA in the cytosol. Ferulate:CoA ligase (AMP-forming) (EC 6.2.1.34), no gene assigned.

umbelliferone biosynthesis
- ATP + CoA + Ferulate => PPi + H+ + AMP + Feruloyl-CoA in the cytosol. Ferulate:CoA ligase (AMP-forming) (EC 6.2.1.34), no gene assigned.

4-coumarate degradation (anaerobic)
- ATP + CoA + Ferulate => PPi + H+ + AMP + Feruloyl-CoA in the cytosol. Ferulate:CoA ligase (AMP-forming) (EC 6.2.1.34), no gene assigned.

naringenin biosynthesis (engineered)
- ATP + CoA + Ferulate => PPi + H+ + AMP + Feruloyl-CoA in the cytosol. Ferulate:CoA ligase (AMP-forming) (EC 6.2.1.34), no gene assigned.

hydroxycinnamate sugar acid ester biosynthesis
- ATP + CoA + Ferulate => PPi + H+ + AMP + Feruloyl-CoA in the cytosol. Ferulate:CoA ligase (AMP-forming) (EC 6.2.1.34), no gene assigned.

Amaryllidacea alkaloids biosynthesis
- ATP + CoA + Ferulate => PPi + H+ + AMP + Feruloyl-CoA in the cytosol. Ferulate:CoA ligase (AMP-forming) (EC 6.2.1.34), no gene assigned.

flavonoid di-C-glucosylation
- ATP + CoA + Ferulate => PPi + H+ + AMP + Feruloyl-CoA in the cytosol. Ferulate:CoA ligase (AMP-forming) (EC 6.2.1.34), no gene assigned.

4-coumarate degradation (aerobic)
- ATP + CoA + Ferulate => PPi + H+ + AMP + Feruloyl-CoA in the cytosol. Ferulate:CoA ligase (AMP-forming) (EC 6.2.1.34), no gene assigned.

trans-caffeate degradation (aerobic)
- ATP + CoA + Ferulate => PPi + H+ + AMP + Feruloyl-CoA in the cytosol. Ferulate:CoA ligase (AMP-forming) (EC 6.2.1.34), no gene assigned.

L-lysine degradation III
- 2-Oxoglutarate + 5-Aminopentanoate <=> L-Glutamate + 5-Oxopentanoate in the cytosol. 5-Aminopentanoate:2-oxoglutarate aminotransferase (EC 2.6.1.48), encoded by EABAIN_04320.

L-lysine degradation IV
- 2-Oxoglutarate + 5-Aminopentanoate <=> L-Glutamate + 5-Oxopentanoate in the cytosol. 5-Aminopentanoate:2-oxoglutarate aminotransferase (EC 2.6.1.48), encoded by EABAIN_04320.

dTDP-D-forosamine biosynthesis
- Glucose-1-phosphate + TTP <=> PPi + dTDPglucose in the cytosol. dTTP:alpha-D-glucose-1-phosphate thymidylyltransferase (EC 2.7.7.24), encoded by EABAIN_01160.
- dTDPglucose => H2O + dTDP-4-oxo-6-deoxy-D-glucose in the cytosol. dTDPglucose 4,6-hydro-lyase (EC 4.2.1.46), encoded by EABAIN_01180.

dTDP-D-desosamine biosynthesis
- Glucose-1-phosphate + TTP <=> PPi + dTDPglucose in the cytosol. dTTP:alpha-D-glucose-1-phosphate thymidylyltransferase (EC 2.7.7.24), encoded by EABAIN_01160.
- dTDPglucose => H2O + dTDP-4-oxo-6-deoxy-D-glucose in the cytosol. dTDPglucose 4,6-hydro-lyase (EC 4.2.1.46), encoded by EABAIN_01180.

dTDP-3-acetamido-alpha-D-fucose biosynthesis
- Glucose-1-phosphate + TTP <=> PPi + dTDPglucose in the cytosol. dTTP:alpha-D-glucose-1-phosphate thymidylyltransferase (EC 2.7.7.24), encoded by EABAIN_01160.
- dTDPglucose => H2O + dTDP-4-oxo-6-deoxy-D-glucose in the cytosol. dTDPglucose 4,6-hydro-lyase (EC 4.2.1.46), encoded by EABAIN_01180.

dTDP-D-olivose, dTDP-D-oliose and dTDP-D-mycarose biosynthesis
- Glucose-1-phosphate + TTP <=> PPi + dTDPglucose in the cytosol. dTTP:alpha-D-glucose-1-phosphate thymidylyltransferase (EC 2.7.7.24), encoded by EABAIN_01160.
- dTDPglucose => H2O + dTDP-4-oxo-6-deoxy-D-glucose in the cytosol. dTDPglucose 4,6-hydro-lyase (EC 4.2.1.46), encoded by EABAIN_01180.

dTDP-L-olivose biosynthesis
- Glucose-1-phosphate + TTP <=> PPi + dTDPglucose in the cytosol. dTTP:alpha-D-glucose-1-phosphate thymidylyltransferase (EC 2.7.7.24), encoded by EABAIN_01160.
- dTDPglucose => H2O + dTDP-4-oxo-6-deoxy-D-glucose in the cytosol. dTDPglucose 4,6-hydro-lyase (EC 4.2.1.46), encoded by EABAIN_01180.

dTDP-L-mycarose biosynthesis
- Glucose-1-phosphate + TTP <=> PPi + dTDPglucose in the cytosol. dTTP:alpha-D-glucose-1-phosphate thymidylyltransferase (EC 2.7.7.24), encoded by EABAIN_01160.
- dTDPglucose => H2O + dTDP-4-oxo-6-deoxy-D-glucose in the cytosol. dTDPglucose 4,6-hydro-lyase (EC 4.2.1.46), encoded by EABAIN_01180.

dTDP-L-megosamine biosynthesis
- Glucose-1-phosphate + TTP <=> PPi + dTDPglucose in the cytosol. dTTP:alpha-D-glucose-1-phosphate thymidylyltransferase (EC 2.7.7.24), encoded by EABAIN_01160.
- dTDPglucose => H2O + dTDP-4-oxo-6-deoxy-D-glucose in the cytosol. dTDPglucose 4,6-hydro-lyase (EC 4.2.1.46), encoded by EABAIN_01180.

dTDP-4-O-demethyl-beta-L-noviose biosynthesis
- Glucose-1-phosphate + TTP <=> PPi + dTDPglucose in the cytosol. dTTP:alpha-D-glucose-1-phosphate thymidylyltransferase (EC 2.7.7.24), encoded by EABAIN_01160.
- dTDPglucose => H2O + dTDP-4-oxo-6-deoxy-D-glucose in the cytosol. dTDPglucose 4,6-hydro-lyase (EC 4.2.1.46), encoded by EABAIN_01180.

dTDP-D-beta-fucofuranose biosynthesis
- Glucose-1-phosphate + TTP <=> PPi + dTDPglucose in the cytosol. dTTP:alpha-D-glucose-1-phosphate thymidylyltransferase (EC 2.7.7.24), encoded by EABAIN_01160.
- dTDPglucose => H2O + dTDP-4-oxo-6-deoxy-D-glucose in the cytosol. dTDPglucose 4,6-hydro-lyase (EC 4.2.1.46), encoded by EABAIN_01180.

dTDP-N-acetylthomosamine biosynthesis
- Glucose-1-phosphate + TTP <=> PPi + dTDPglucose in the cytosol. dTTP:alpha-D-glucose-1-phosphate thymidylyltransferase (EC 2.7.7.24), encoded by EABAIN_01160.
- dTDPglucose => H2O + dTDP-4-oxo-6-deoxy-D-glucose in the cytosol. dTDPglucose 4,6-hydro-lyase (EC 4.2.1.46), encoded by EABAIN_01180.

dTDP-N-acetylviosamine biosynthesis
- Glucose-1-phosphate + TTP <=> PPi + dTDPglucose in the cytosol. dTTP:alpha-D-glucose-1-phosphate thymidylyltransferase (EC 2.7.7.24), encoded by EABAIN_01160.
- dTDPglucose => H2O + dTDP-4-oxo-6-deoxy-D-glucose in the cytosol. dTDPglucose 4,6-hydro-lyase (EC 4.2.1.46), encoded by EABAIN_01180.

dTDP-3-acetamido-3,6-dideoxy-alpha-D-glucose biosynthesis
- Glucose-1-phosphate + TTP <=> PPi + dTDPglucose in the cytosol. dTTP:alpha-D-glucose-1-phosphate thymidylyltransferase (EC 2.7.7.24), encoded by EABAIN_01160.
- dTDPglucose => H2O + dTDP-4-oxo-6-deoxy-D-glucose in the cytosol. dTDPglucose 4,6-hydro-lyase (EC 4.2.1.46), encoded by EABAIN_01180.

dTDP-6-deoxy-alpha-D-allose biosynthesis
- Glucose-1-phosphate + TTP <=> PPi + dTDPglucose in the cytosol. dTTP:alpha-D-glucose-1-phosphate thymidylyltransferase (EC 2.7.7.24), encoded by EABAIN_01160.
- dTDPglucose => H2O + dTDP-4-oxo-6-deoxy-D-glucose in the cytosol. dTDPglucose 4,6-hydro-lyase (EC 4.2.1.46), encoded by EABAIN_01180.

dTDP-alpha-D-mycaminose biosynthesis
- Glucose-1-phosphate + TTP <=> PPi + dTDPglucose in the cytosol. dTTP:alpha-D-glucose-1-phosphate thymidylyltransferase (EC 2.7.7.24), encoded by EABAIN_01160.
- dTDPglucose => H2O + dTDP-4-oxo-6-deoxy-D-glucose in the cytosol. dTDPglucose 4,6-hydro-lyase (EC 4.2.1.46), encoded by EABAIN_01180.

dTDP-beta-L-4-epi-vancosamine biosynthesis
- Glucose-1-phosphate + TTP <=> PPi + dTDPglucose in the cytosol. dTTP:alpha-D-glucose-1-phosphate thymidylyltransferase (EC 2.7.7.24), encoded by EABAIN_01160.
- dTDPglucose => H2O + dTDP-4-oxo-6-deoxy-D-glucose in the cytosol. dTDPglucose 4,6-hydro-lyase (EC 4.2.1.46), encoded by EABAIN_01180.

dTDP-beta-L-digitoxose biosynthesis
- Glucose-1-phosphate + TTP <=> PPi + dTDPglucose in the cytosol. dTTP:alpha-D-glucose-1-phosphate thymidylyltransferase (EC 2.7.7.24), encoded by EABAIN_01160.
- dTDPglucose => H2O + dTDP-4-oxo-6-deoxy-D-glucose in the cytosol. dTDPglucose 4,6-hydro-lyase (EC 4.2.1.46), encoded by EABAIN_01180.

dTDP-D-ravidosamine and dTDP-4-acetyl-D-ravidosamine biosynthesis
- Glucose-1-phosphate + TTP <=> PPi + dTDPglucose in the cytosol. dTTP:alpha-D-glucose-1-phosphate thymidylyltransferase (EC 2.7.7.24), encoded by EABAIN_01160.
- dTDPglucose => H2O + dTDP-4-oxo-6-deoxy-D-glucose in the cytosol. dTDPglucose 4,6-hydro-lyase (EC 4.2.1.46), encoded by EABAIN_01180.

dTDP-L-daunosamine biosynthesis
- Glucose-1-phosphate + TTP <=> PPi + dTDPglucose in the cytosol. dTTP:alpha-D-glucose-1-phosphate thymidylyltransferase (EC 2.7.7.24), encoded by EABAIN_01160.
- dTDPglucose => H2O + dTDP-4-oxo-6-deoxy-D-glucose in the cytosol. dTDPglucose 4,6-hydro-lyase (EC 4.2.1.46), encoded by EABAIN_01180.

dTDP-sibirosamine biosynthesis
- Glucose-1-phosphate + TTP <=> PPi + dTDPglucose in the cytosol. dTTP:alpha-D-glucose-1-phosphate thymidylyltransferase (EC 2.7.7.24), encoded by EABAIN_01160.
- dTDPglucose => H2O + dTDP-4-oxo-6-deoxy-D-glucose in the cytosol. dTDPglucose 4,6-hydro-lyase (EC 4.2.1.46), encoded by EABAIN_01180.

(S,S)-butanediol degradation
- NAD + (S,S)-2,3-Butanediol <=> H+ + NADH + ACTN in the cytosol. (S,S)-Butane-2,3-diol:NAD+ oxidoreductase (EC 1.1.1.76), encoded by EABAIN_05235.

(S,S)-butanediol biosynthesis
- NAD + (S,S)-2,3-Butanediol <=> H+ + NADH + ACTN in the cytosol. (S,S)-Butane-2,3-diol:NAD+ oxidoreductase (EC 1.1.1.76), encoded by EABAIN_05235.

glycerol degradation III
- H+ + NADH + Propanal <=> NAD + Optal in the cytosol. Propane-1,3-diol:NAD+ 1-oxidoreductase (EC 1.1.1.1), encoded by EABAIN_11850.
- NAD + 1,3-Propanediol <=> H+ + NADH + 3-Hydroxypropanal in the cytosol. propane-1,3-diol:NAD+ 1-oxidoreductase (EC 1.1.1.202), encoded by EABAIN_11850.

heme degradation I
- NAD + Bilirubin <=> H+ + NADH + Biliverdin in the cytosol. Bilirubin:NAD+ oxidoreductase (EC 1.3.1.24), encoded by EABAIN_05935.
- NADP + Bilirubin <=> H+ + NADPH + Biliverdin in the cytosol. Bilirubin:NADP+ oxidoreductase (EC 1.3.1.24), encoded by EABAIN_05935.

D-xylose degradation III
- D-Xylonate => H2O + 2-Dehydro-3-deoxy-D-xylonate in the cytosol. D-Xylonate hydro-lyase (EC 4.2.1.82), encoded by EABAIN_06470.

D-xylose degradation IV
- D-Xylonate => H2O + 2-Dehydro-3-deoxy-D-xylonate in the cytosol. D-Xylonate hydro-lyase (EC 4.2.1.82), encoded by EABAIN_06470.

D-xylose degradation V
- D-Xylonate => H2O + 2-Dehydro-3-deoxy-D-xylonate in the cytosol. D-Xylonate hydro-lyase (EC 4.2.1.82), encoded by EABAIN_06470.

D-xylose degradation VI
- D-Xylonate => H2O + 2-Dehydro-3-deoxy-D-xylonate in the cytosol. D-Xylonate hydro-lyase (EC 4.2.1.82), encoded by EABAIN_06470.

sphingosine and sphingosine-1-phosphate metabolism
- H+ + NADPH + 2-trans-Hexadecenal => NADP + Hexadecanal in the cytosol. hexadecanal:NADP+ delta2-oxidoreductase (EC 1.3.1.27), encoded by EABAIN_05445 or EABAIN_11760.

phosphopantothenate biosynthesis III (archaebacteria)
- NADP + Pantoate <=> H+ + NADPH + 2-Dehydropantoate in the cytosol. (R)-Pantoate:NADP+ 2-oxidoreductase (EC 1.1.1.169), encoded by EABAIN_07120.

L-arabinose degradation III
- L-Arabinonate => H2O + 2-Dehydro-3-deoxy-L-pentonate in the cytosol. L-Arabinonate hydro-lyase (EC 4.2.1.25), encoded by EABAIN_06470.

L-arabinose degradation IV
- L-Arabinonate => H2O + 2-Dehydro-3-deoxy-L-pentonate in the cytosol. L-Arabinonate hydro-lyase (EC 4.2.1.25), encoded by EABAIN_06470.

L-arabinose degradation V
- L-Arabinonate => H2O + 2-Dehydro-3-deoxy-L-pentonate in the cytosol. L-Arabinonate hydro-lyase (EC 4.2.1.25), encoded by EABAIN_06470.

menthol biosynthesis
- NADP + (+)-Neomenthol <=> H+ + NADPH + l-Menthone in the cytosol. (+)-neomenthol:NADP+ oxidoreductase (EC 1.1.1.208), encoded by EABAIN_00595.

L-tryptophan degradation X (mammalian, via tryptamine)
- NADP + Tryptophol <=> H+ + NADPH + Indoleacetaldehyde in the cytosol. indole-3-ethanol:NADP+ oxidoreductase (EC 1.1.1.2), encoded by EABAIN_11850.

phenylmercury acetate degradation
- H+ + NADPH + Hg2+ => NADP + Hg in the cytosol. Hg:NADP+ oxidoreductase (EC 1.16.1.1), encoded by EABAIN_00225 or EABAIN_04530 or EABAIN_11385.

L-ascorbate biosynthesis III
- H+ + FAD + Sorbitol => L-Sorbose + FADH2 in the cytosol. D-Sorbitol:(acceptor) 1-oxidoreductase (EC 1.1.99.21), encoded by EABAIN_05235.

2-keto-L-gulonate biosynthesis
- H+ + FAD + Sorbitol => L-Sorbose + FADH2 in the cytosol. D-Sorbitol:(acceptor) 1-oxidoreductase (EC 1.1.99.21), encoded by EABAIN_05235.

D-altritol and galactitol degradation
- NAD + Dulcose <=> H+ + NADH + D-Tagatose in the cytosol. Galactitol:NAD+ 2-oxidoreductase (EC 1.1.1.16), encoded by EABAIN_05235.

(R,R)-butanediol degradation
- NAD + BDOH <=> H+ + NADH + ACTN in the cytosol. (R,R)-Butane-2,3-diol:NAD+ oxidoreductase (EC 1.1.1.4, 1.1.1.74), encoded by EABAIN_05230.

(R,R)-butanediol biosynthesis
- NAD + BDOH <=> H+ + NADH + ACTN in the cytosol. (R,R)-Butane-2,3-diol:NAD+ oxidoreductase (EC 1.1.1.4, 1.1.1.74), encoded by EABAIN_05230.

5-hydroxymethylfurfural degradation
- ATP + CoA + 2-Furoate => PPi + AMP + 2-Furoyl-CoA in the cytosol. 2-Furoate:CoA ligase (AMP-forming) (EC 6.2.1.31), encoded by EABAIN_03965.

furfural degradation
- ATP + CoA + 2-Furoate => PPi + AMP + 2-Furoyl-CoA in the cytosol. 2-Furoate:CoA ligase (AMP-forming) (EC 6.2.1.31), encoded by EABAIN_03965.

coenzyme A biosynthesis III (archaea)
- H+ + (R)-4'-Phosphopantothenoyl-L-cysteine => CO2 + Phosphopantetheine in the cytosol. N-[(R)-4'-Phosphopantothenoyl]-L-cysteine carboxy-lyase (EC 4.1.1.36), encoded by EABAIN_02790.
- ATP + Phosphopantetheine <=> PPi + Dephospho-CoA in the cytosol. ATP:pantetheine-4'-phosphate adenylyltransferase (EC 2.7.7.3), encoded by EABAIN_11880.

gallate biosynthesis
- 5-Dehydroquinate => H2O + 3-Dehydroshikimate in the cytosol. 3-Dehydroquinate hydro-lyase (EC 4.2.1.10), encoded by EABAIN_08860.

quinate degradation I
- 5-Dehydroquinate => H2O + 3-Dehydroshikimate in the cytosol. 3-Dehydroquinate hydro-lyase (EC 4.2.1.10), encoded by EABAIN_08860.

beta-pyrazole-1-ylalanine biosynthesis
- O-Acetyl-L-serine + Pyrazole => H+ + Acetate + beta-Pyrazol-1-ylalanine in the cytosol. O3-acetyl-L-serine:pyrazole 1-(2-amino-2-carboxyethyl)transferase (EC 2.5.1.51), encoded by EABAIN_02550 or EABAIN_04235.

L-arginine degradation IX (arginine:pyruvate transaminase pathway)
- Pyruvate + L-Arginine <=> L-Alanine + 2-Oxo-5-guanidinopentanoate in the cytosol. L-arginine:pyruvate aminotransferase (EC 2.6.1.84), encoded by EABAIN_00200 or EABAIN_10010.
- H+ + 2-Oxo-5-guanidinopentanoate => CO2 + 4-Guanidinobutanal in the cytosol. 2-oxo-5-Guanidinopentanoate carboxy-lyase (EC 4.1.1.75), encoded by EABAIN_06315 or EABAIN_06475 or EABAIN_11345.

L-arginine degradation VIII (arginine oxidase pathway)
- H+ + 2-Oxo-5-guanidinopentanoate => CO2 + 4-Guanidinobutanal in the cytosol. 2-oxo-5-Guanidinopentanoate carboxy-lyase (EC 4.1.1.75), encoded by EABAIN_06315 or EABAIN_06475 or EABAIN_11345.

L-arginine degradation XII
- H+ + 2-Oxo-5-guanidinopentanoate => CO2 + 4-Guanidinobutanal in the cytosol. 2-oxo-5-Guanidinopentanoate carboxy-lyase (EC 4.1.1.75), encoded by EABAIN_06315 or EABAIN_06475 or EABAIN_11345.

D-arabinose degradation I
- ATP + L-Fuculose => H+ + ADP + L-Fuculose1-phosphate in the cytosol. ATP:L-fuculose 1-phosphotransferase (EC 2.7.1.51), encoded by EABAIN_07750.

fucose degradation
- ATP + L-Fuculose => H+ + ADP + L-Fuculose1-phosphate in the cytosol. ATP:L-fuculose 1-phosphotransferase (EC 2.7.1.51), encoded by EABAIN_07750.

protocatechuate degradation II (ortho-cleavage pathway)
- 4-Carboxymuconolactone <=> H+ + 3-Carboxy-cis,cis-muconate in the cytosol. 2-Carboxy-2,5-dihydro-5-oxofuran-2-acetate lyase (decyclizing) (EC 5.5.1.2), encoded by EABAIN_08855.

phytate degradation I
- H2O + Phytate => Phosphate + H+ + Inositol 1,2,3,5,6-pentakisphosphate in the cytosol. myo-inositol-hexakisphosphate 4-phosphohydrolase (EC 3.1.3.62, 3.1.3.26), encoded by EABAIN_01940 or EABAIN_01945 or EABAIN_02545.
- H2O + Phytate => Phosphate + 6 H+ + (1R,2R,3S,4R,5S,6S)-6-hydroxycyclohexane-1,2,3,4,5-pentayl pentakis(phosphate) in the cytosol. myo-inositol-hexakisphosphate 4-phosphohydrolase (EC 3.1.3.62, 3.1.3.26), encoded by EABAIN_01940 or EABAIN_01945 or EABAIN_02545.

nylon-6 oligomer degradation
- H2O + 1,8-Diazacyclotetradecane-2,9-dione <=> N-(6-Aminohexanoyl)-6-aminohexanoate in the cytosol. 1,8-Diazacyclotetradecane-2,9-dione lactamhydrolase (EC 3.5.2.12), encoded by EABAIN_01010.

hydroxymethylpyrimidine salvage
- ATP + Toxopyrimidine => H+ + ADP + 4-Amino-5-phosphomethyl-2-methylpyrimidine in the cytosol. ATP:4-amino-5-hydroxymethyl-2-methylpyrimidine 5-phosphotransferase (EC 2.7.1.49), encoded by EABAIN_06795.
- H+ + ATP + 4-Amino-5-phosphomethyl-2-methylpyrimidine <=> ADP + 4-Amino-2-methyl-5-diphosphomethylpyrimidine in the cytosol. ATP:4-amino-2-methyl-5-phosphomethylpyrimidine phosphotransferase (EC 2.7.4.7), encoded by EABAIN_06795.

6-hydroxymethyl-dihydropterin diphosphate biosynthesis II (Methanocaldococcus)
- ATP + 6-hydroxymethyl dihydropterin => H+ + AMP + 2-Amino-4-hydroxy-6-hydroxymethyl-7-8-dihydropteridinediphosphate in the cytosol. ATP:2-amino-4-hydroxy-6-hydroxymethyl-7,8-dihydropteridine 6'-pyrophosphotransferase (EC 2.7.6.3), encoded by EABAIN_06155.
- ATP + 2-amino-6-[1-hydroxyethyl]-7-methyl-7,8-dihydropterin => 2 H+ + AMP + [1-(2-amino-7-methyl-4-oxo-7,8-dihydro-3H-pteridin-6-yl)]ethyl diphosphate in the cytosol. 2-amino-4-hydroxy-6-hydroxymethyldihydropteridine diphosphokinase (EC 2.7.6.3), encoded by EABAIN_06155.

6-hydroxymethyl-dihydropterin diphosphate biosynthesis V (Pyrococcus)
- ATP + 6-hydroxymethyl dihydropterin => H+ + AMP + 2-Amino-4-hydroxy-6-hydroxymethyl-7-8-dihydropteridinediphosphate in the cytosol. ATP:2-amino-4-hydroxy-6-hydroxymethyl-7,8-dihydropteridine 6'-pyrophosphotransferase (EC 2.7.6.3), encoded by EABAIN_06155.
- ATP + 2-amino-6-[1-hydroxyethyl]-7-methyl-7,8-dihydropterin => 2 H+ + AMP + [1-(2-amino-7-methyl-4-oxo-7,8-dihydro-3H-pteridin-6-yl)]ethyl diphosphate in the cytosol. 2-amino-4-hydroxy-6-hydroxymethyldihydropteridine diphosphokinase (EC 2.7.6.3), encoded by EABAIN_06155.

morphine biosynthesis
- NAD + Morphine <=> H+ + NADH + Morphinone in the cytosol. morphine:NAD+ 6-oxidoreductase (EC 1.1.1.218), encoded by EABAIN_01540 or EABAIN_01890 or EABAIN_06590 or EABAIN_10490.
- NADP + Morphine <=> H+ + NADPH + Morphinone in the cytosol. morphine:NAD(P)+ 6-oxidoreductase (EC 1.1.1.218), encoded by EABAIN_01540 or EABAIN_01890 or EABAIN_06590 or EABAIN_10490.

2,5-xylenol and 3,5-xylenol degradation
- D-Citramalate <=> H2O + Citraconate in the cytosol. (R)-2-Methylmalate hydro-lyase (EC 4.2.1.35), encoded by EABAIN_06455 and (EABAIN_06460 or EABAIN_06465).

L-rhamnose degradation II
- NAD + L-Rhamnofuranose <=> H+ + NADH + L-Rhamno-1,4-lactone in the cytosol. L-Rhamnofuranose:NAD+ 1-oxidoreductase (EC 1.1.1.173), encoded by EABAIN_04195.
- NAD + L-Fucose <=> H+ + NADH + L-Fucono-1,5-lactone in the cytosol. L-fucose:NAD+ 1-oxidoreductase (EC 1.1.1.173), encoded by EABAIN_04195.

L-rhamnose degradation III
- NAD + L-Rhamnofuranose <=> H+ + NADH + L-Rhamno-1,4-lactone in the cytosol. L-Rhamnofuranose:NAD+ 1-oxidoreductase (EC 1.1.1.173), encoded by EABAIN_04195.
- NAD + L-Fucose <=> H+ + NADH + L-Fucono-1,5-lactone in the cytosol. L-fucose:NAD+ 1-oxidoreductase (EC 1.1.1.173), encoded by EABAIN_04195.

mimosine biosynthesis
- O-Acetyl-L-serine + 3,4-Dihydroxypyridine <=> 2 H+ + Acetate + 3-(3,4-Dihydroxypyridin-1-yl)-L-alanine in the cytosol. O3-Acetyl-L-serine acetate-lyase (adding 3,4-dihydroxypyridin-1-yl) (EC 2.5.1.52), encoded by EABAIN_02550 or EABAIN_04235.

L-cysteine biosynthesis IX (Trichomonas vaginalis)
- 2-Oxoglutarate + phosphoserine <=> L-Glutamate + 3-Phosphonooxypyruvate in the cytosol. 3-Phosphoserine:2-oxoglutarate aminotransferase (EC 2.6.1.52), encoded by EABAIN_03090.
- 2-Oxoglutarate + 4-(Phosphonooxy)-threonine <=> L-Glutamate + 2-Oxo-3-hydroxy-4-phosphobutanoate in the cytosol. O-Phospho-4-hydroxy-L-threonine:2-oxoglutarate aminotransferase (EC 2.6.1.52), encoded by EABAIN_03090.

L-arginine degradation II (AST pathway)
- 2-Oxoglutarate + N2-Succinyl-L-ornithine <=> L-Glutamate + N-Succinyl-L-glutamate 5-semialdehyde in the cytosol. N2-succinyl-L-ornithine:2-oxoglutarate 5-aminotransferase (EC 2.6.1.81), encoded by EABAIN_04320.

phytosterol biosynthesis (plants)
- S-Adenosyl-L-methionine + Zymosterol => H+ + S-Adenosyl-homocysteine + Fecosterol in the cytosol. S-Adenosyl-L-methionine:zymosterol C-methyltransferase (EC 2.1.1.41), encoded by EABAIN_10635.
- S-Adenosyl-L-methionine + Cycloartenol => H+ + S-Adenosyl-homocysteine + 24-Methylenecycloartanol in the cytosol. rxn07312 (EC 2.1.1.41), encoded by EABAIN_10635.

24-epi-campesterol, fucosterol, and clionasterol biosynthesis (diatoms)
- S-Adenosyl-L-methionine + Zymosterol => H+ + S-Adenosyl-homocysteine + Fecosterol in the cytosol. S-Adenosyl-L-methionine:zymosterol C-methyltransferase (EC 2.1.1.41), encoded by EABAIN_10635.
- S-Adenosyl-L-methionine + Cycloartenol => H+ + S-Adenosyl-homocysteine + 24-Methylenecycloartanol in the cytosol. rxn07312 (EC 2.1.1.41), encoded by EABAIN_10635.

ergosterol biosynthesis I
- S-Adenosyl-L-methionine + Zymosterol => H+ + S-Adenosyl-homocysteine + Fecosterol in the cytosol. S-Adenosyl-L-methionine:zymosterol C-methyltransferase (EC 2.1.1.41), encoded by EABAIN_10635.
- S-Adenosyl-L-methionine + Cycloartenol => H+ + S-Adenosyl-homocysteine + 24-Methylenecycloartanol in the cytosol. rxn07312 (EC 2.1.1.41), encoded by EABAIN_10635.

4-amino-2-methyl-5-diphosphomethylpyrimidine biosynthesis
- H+ + ATP + 4-Amino-5-phosphomethyl-2-methylpyrimidine <=> ADP + 4-Amino-2-methyl-5-diphosphomethylpyrimidine in the cytosol. ATP:4-amino-2-methyl-5-phosphomethylpyrimidine phosphotransferase (EC 2.7.4.7), encoded by EABAIN_06795.

leukotriene biosynthesis
- H2O + LTD4 <=> Glycine + LTE4 in the cytosol. rxn03427 (EC 3.4.13.19), encoded by EABAIN_01455 or EABAIN_08030.

gliotoxin biosynthesis
- H2O + LTD4 <=> Glycine + LTE4 in the cytosol. rxn03427 (EC 3.4.13.19), encoded by EABAIN_01455 or EABAIN_08030.

peptido-conjugates in tissue regeneration biosynthesis
- H2O + LTD4 <=> Glycine + LTE4 in the cytosol. rxn03427 (EC 3.4.13.19), encoded by EABAIN_01455 or EABAIN_08030.

arachidonate metabolites biosynthesis
- H2O + LTD4 <=> Glycine + LTE4 in the cytosol. rxn03427 (EC 3.4.13.19), encoded by EABAIN_01455 or EABAIN_08030.

adenosylcobinamide-GDP biosynthesis from cobyrinate a,c-diamide
- 4 H2O + 4 ATP + 4 L-Glutamine + Adenosyl cobyrinate diamide => 4 Phosphate + 4 H+ + 4 ADP + 4 L-Glutamate + Adenosylcobyric acid in the cytosol. adenosylcobyric acid synthase (glutamine-hydrolysing) (EC 6.3.5.10), encoded by EABAIN_05915.

4-toluenesulfonate degradation I
- H2O + NAD + 4-Sulfobenzaldehyde <=> 2 H+ + NADH + 4-Sulfobenzoate in the cytosol. 4-formylbenzenesulfonate:NAD+ oxidoreductase (EC 1.2.1.62), encoded by EABAIN_05235.

cyclohexanol degradation
- NAD + 6-Hydroxyhexanoate <=> H+ + NADH + 6-Oxohexanoate in the cytosol. 6-Hydroxyhexanoate:NAD oxidoreductase (EC 1.1.1.258), encoded by EABAIN_09850.

formaldehyde oxidation III (mycothiol-dependent)
- NAD + Formaldehyde + Mycothiol <=> H+ + NADH + S-Formylmycothiol in the cytosol. formaldehyde:NAD+ oxidoreductase (mycothiol-formylating) (EC 1.1.1.306, 1.2.1.66), no gene assigned.
- NAD + (1S,2R,3R,4S,5S,6R)-2,3,4,5,6-pentahydroxycyclohexyl 2-{[N-acetyl-S-(hydroxymethyl)-L-cysteinyl]amino}-2-deoxy-alpha-D-glucopyranoside <=> H+ + NADH + S-Formylmycothiol in the cytosol. S-(hydroxymethyl)mycothiol:NAD+ oxidoreductase (EC 1.1.1.306, 1.2.1.66), no gene assigned.

formaldehyde oxidation V (bacillithiol-dependent)
- NAD + Formaldehyde + Mycothiol <=> H+ + NADH + S-Formylmycothiol in the cytosol. formaldehyde:NAD+ oxidoreductase (mycothiol-formylating) (EC 1.1.1.306, 1.2.1.66), no gene assigned.
- NAD + (1S,2R,3R,4S,5S,6R)-2,3,4,5,6-pentahydroxycyclohexyl 2-{[N-acetyl-S-(hydroxymethyl)-L-cysteinyl]amino}-2-deoxy-alpha-D-glucopyranoside <=> H+ + NADH + S-Formylmycothiol in the cytosol. S-(hydroxymethyl)mycothiol:NAD+ oxidoreductase (EC 1.1.1.306, 1.2.1.66), no gene assigned.

clavulanate biosynthesis
- L-Arginine + Glyceraldehyde3-phosphate => Phosphate + H+ + L-N2-(2-Carboxyethyl)arginine in the cytosol. rxn03762 (EC 2.5.1.66), encoded by EABAIN_06315 or EABAIN_06475.

4-aminobenzoate biosynthesis II
- ADC => H+ + Pyruvate + ABEE in the cytosol. 4-amino-4-deoxychorismate pyruvate-lyase (EC 4.1.3.38), encoded by EABAIN_07075.

two-component alkanesulfonate monooxygenase
- 2 H+ + NADPH + FMN => NADP + FMNH2 in the cytosol. FMNH2:NADP+ oxidoreductase (EC 1.5.1.38), encoded by EABAIN_03060.

bacterial bioluminescence
- 2 H+ + NADPH + FMN => NADP + FMNH2 in the cytosol. FMNH2:NADP+ oxidoreductase (EC 1.5.1.38), encoded by EABAIN_03060.